One subsystem of AGORA2 Escherichia coli KTE56, a genome-scale metabolic model of Escherichia coli KTE56, version 2.01: 3 reactions and 2 genes.

reaction | equation | compartment | EC | gene rule | PMID
3-Hydroxy-OPC4-CoA :NAD+ Oxidoreductase | 3-Hydroxy-OPC4-CoA + NAD+ <=> 3-Oxo-OPC4-CoA + H+ + NADH | cytosol | - | A1SK_RS20200 or A1SK_RS12930 | -
3-Hydroxy-OPC6-CoA:NAD+ Oxidoreductase | 3-Hydroxy-OPC6-CoA + NAD+ <=> 3-Oxo-OPC6-CoA + H+ + NADH | cytosol | - | A1SK_RS20200 or A1SK_RS12930 | -
3-Hydroxy-OPC8-CoA:NAD+ Oxidoreductase | 3-Hydroxy-OPC8-CoA + NAD+ <=> 3-Oxo-OPC8-CoA + H+ + NADH | cytosol | - | A1SK_RS20200 or A1SK_RS12930 | -

Genes: A1SK_RS20200, A1SK_RS12930

Subsystem: Fatty acid biosynthesis